Skeletal Muscle ['T3(81416)'] (ACabbia/tissueModels-distance): Starch and sucrose metabolism
Organism: an organism or community that the file does not name
15 reactions and 21 genes.
The model file names no subsystems; reactions are grouped by the subsystem or pathway that their identifiers have in BiGG, VMH, KEGG or MetaCyc, so a group may be only a fragment of its pathway.

1. alpha-amylase, extracellular (strch1 -> strch2) (AMY1e)
   8 H2O + starch, structure 1 (1,6-{7[1,4-Glc], 4[1,4-Glc]}) => 8 D-glucopyranose + starch, structure 2 (1,6-{2[1,4-Glc], [1,4-Glc]})  (extracellular space)
   Genes: HGNC:478 or HGNC:476 or HGNC:474 or HGNC:475 or HGNC:474 or HGNC:477

2. RE0915 (RE0915E)
   H2O + maltotetraose <=> D-glucopyranose + alpha-maltotriose  (extracellular space)
   Genes: HGNC:30502 or HGNC:474 or HGNC:475 or HGNC:476 or HGNC:477 or HGNC:478

3. RE0926 (RE0926E), EC 3.2.1.20, 3.2.1.74
   H2O + alpha-maltopentaose <=> D-glucopyranose + maltotetraose  (extracellular space)
   Genes: HGNC:30502 or HGNC:474 or HGNC:475 or HGNC:476 or HGNC:477 or HGNC:478

4. RE0935 (RE0935E), EC 3.2.1.20
   H2O + alpha-maltohexaose <=> D-glucopyranose + alpha-maltopentaose  (extracellular space)
   Genes: HGNC:30502 or HGNC:474 or HGNC:475 or HGNC:476 or HGNC:477 or HGNC:478

5. RE0944 (RE0944E), EC 3.2.1.20
   H2O + maltoheptaose <=> D-glucopyranose + alpha-maltohexaose  (extracellular space)
   Genes: HGNC:30502 or HGNC:474 or HGNC:475 or HGNC:476 or HGNC:477 or HGNC:478

6. RE0958 (RE0958E)
   maltodecaose + H2O <=> maltononaose + D-glucopyranose  (extracellular space)
   Genes: HGNC:30502 or HGNC:474 or HGNC:475 or HGNC:476 or HGNC:477 or HGNC:478

7. alpha-amylase, extracellular (glygn2 -> glygn4) (AMY2e)
   glycogen, structure 2 (glycogenin-1,6-{7[1,4-Glc], 4[1,4-Glc]}) + 8 H2O => 8 D-glucopyranose + glycogen, structure 4 (glycogenin-1,6-{2[1,4-Glc], [1,4-Glc]})  (extracellular space)
   Genes: HGNC:478 or HGNC:476 or HGNC:474 or HGNC:475 or HGNC:474 or HGNC:477

8. alpha-glucosidase (MALT), EC 3.2.1.20
   H2O + maltose => 2 D-glucopyranose  (cytoplasm)
   Genes: HGNC:4065 or HGNC:4139 or HGNC:7043

9. UDPglucose pyrophosphohydrolase (UDPGP), EC 3.6.1.45, 3.6.1.8, 3.6.1.9
   H2O + UDP-D-glucose(2-) => alpha-D-glucose 1-phosphate(2-) + 2 H+ + UMP(2-)  (cytoplasm)
   Genes: HGNC:3356 or HGNC:3357 or HGNC:3358

10. glycogenin self-glucosylation (GGNG)
   Tyr-194 of apo-glycogenin protein (primer for glycogen synthesis) + 8 UDP-D-glucose(2-) => primed glycogenin (glycogenin-8[1,4-Glc]) + 8 H+ + 8 UDP(3-)  (cytoplasm)
   Genes: (HGNC:4699 and HGNC:4706) or (HGNC:4699 and HGNC:4707) or (HGNC:4700 and HGNC:4706) or (HGNC:4700 and HGNC:4707)

11. glycogen synthase (ggn -> glygn1) (GLGNS1)
   primed glycogenin (glycogenin-8[1,4-Glc]) + 3 UDP-D-glucose(2-) => glycogen, structure 1 (glycogenin-11[1,4-Glc]) + 3 H+ + 3 UDP(3-)  (cytoplasm)
   Genes: (HGNC:4699 and HGNC:4706) or (HGNC:4699 and HGNC:4707) or (HGNC:4700 and HGNC:4706) or (HGNC:4700 and HGNC:4707)

12. 1,4-alpha-glucan branching enzyme (glygn1 -> glygn2) (GLBRAN)
   glycogen, structure 1 (glycogenin-11[1,4-Glc]) => glycogen, structure 2 (glycogenin-1,6-{7[1,4-Glc], 4[1,4-Glc]})  (cytoplasm)
   Genes: HGNC:4180

13. glycogen phosphorylase (glygn2 -> dxtrn) (GLPASE1)
   glycogen, structure 2 (glycogenin-1,6-{7[1,4-Glc], 4[1,4-Glc]}) + 3 phosphate => phosphorylase-limit dextrin (glycogenin-1,6{4[1,4-Glc], 4[1,4-Glc]}) + 3 alpha-D-glucose 1-phosphate(2-)  (cytoplasm)
   Genes: HGNC:9723 or HGNC:9725 or HGNC:9726

14. glycogen debranching enzyme (GLDBRAN)
   phosphorylase-limit dextrin (glycogenin-1,6{4[1,4-Glc], 4[1,4-Glc]}) + H2O => D-glucopyranose + glycogen, structure 3 (glycogenin-7[1,4-Glc])  (cytoplasm)
   Genes: HGNC:321

15. glycogen phosphorylase (amyls -> glc-D) (GLPASE2)
   glycogen, structure 3 (glycogenin-7[1,4-Glc]) + 7 H2O => Tyr-194 of apo-glycogenin protein (primer for glycogen synthesis) + 7 D-glucopyranose  (cytoplasm)
   Genes: HGNC:9723 or HGNC:9725 or HGNC:9726